Cardiolipin Biosynthesis CL(18:1(9Z)/20:2(11Z,14Z)/22:6(4Z,7Z,10Z,13Z,16Z,19Z)/22:6(4Z,7Z,10Z,13Z,16Z,19Z)) (SMP0215338)

Organism: Homo sapiens
Category: Metabolic

Description
Cardiolipin (CL) is an important component of the inner mitochondrial membrane where it constitutes about 20% of the total lipid composition. It is essential for the optimal function of numerous enzymes that are involved in mitochondrial energy metabolism (Wikipedia). Cardiolipin biosynthesis occurs mainly in the mitochondria, but there also exists an alternative synthesis route for CDP-diacylglycerol that takes place in the endoplasmic reticulum. This second route may supplement this pathway. All membrane-localized enzymes are coloured dark green in the image. First, dihydroxyacetone phosphate (or glycerone phosphate) from glycolysis is used by the cytosolic enzyme glycerol-3-phosphate dehydrogenase [NAD(+)] to synthesize sn-glycerol 3-phosphate. Second, the mitochondrial outer membrane enzyme glycerol-3-phosphate acyltransferase esterifies an acyl-group to the sn-1 position of sn-glycerol 3-phosphate to form 1-acyl-sn-glycerol 3-phosphate (lysophosphatidic acid or LPA). Third, the enzyme 1-acyl-sn-glycerol-3-phosphate acyltransferase converts LPA into phosphatidic acid (PA or 1,2-diacyl-sn-glycerol 3-phosphate) by esterifying an acyl-group to the sn-2 position of the glycerol backbone. PA is then transferred to the inner mitochondrial membrane to continue cardiolipin synthesis. Fourth, magnesium-dependent phosphatidate cytidylyltransferase catalyzes the conversion of PA into CDP-diacylglycerol. Fifth, CDP-diacylglycerol--glycerol-3-phosphate 3-phosphatidyltransferase synthesizes phosphatidylglycerophosphate (PGP). Sixth, phosphatidylglycerophosphatase and protein-tyrosine phosphatase dephosphorylates PGP to form phosphatidylglycerol (PG). Last, cardiolipin synthase catalyzes the synthesis of cardiolipin by transferring a phosphatidyl group from a second CDP-diacylglycerol to PG. It requires a divalent metal cation cofactor.

Reactions among these elements
1. Dihydroxyacetone phosphate + NADH => Glycerol 3-phosphate + NAD; catalysed by Glycerol-3-phosphate dehydrogenase [NAD(+)], cytoplasmic (GPD1)
2. Oleoyl-CoA + Glycerol 3-phosphate => Coenzyme A + LysoPA(18:1(9Z)/0:0); catalysed by Glycerol-3-phosphate acyltransferase (GPAM), glycerol-3-phosphate acyltransferase
3. LysoPA(18:1(9Z)/0:0) + Eicosadienoyl-CoA => Coenzyme A + PA(18:1(9Z)/20:2(11Z,14Z)); catalysed by 1-Acyl-sn-glycerol-3-phosphate acyltransferase epsilon

Proteins
Glycerol-3-phosphate dehydrogenase [NAD(+)], cytoplasmic (GPD1, P21695); 1-Acyl-sn-glycerol-3-phosphate acyltransferase epsilon (AGPAT5, Q9NUQ2); Phosphatidate cytidylyltransferase 2 (CDS2, O95674); CDP-diacylglycerol--glycerol-3-phosphate 3-phosphatidyltransferase, mitochondrial (PGS1, Q32NB8); Phosphatidylglycerophosphatase and protein-tyrosine phosphatase 1 (PTPMT1, Q8WUK0); Cardiolipin synthase (CRLS1, Q9UJA2); Glycerol-3-phosphate acyltransferase

Genes in the diagram
GPAM

Metabolites
CDP-DG(22:6(4Z,7Z,10Z,13Z,16Z,19Z)/22:6(4Z,7Z,10Z,13Z,16Z,19Z)); Coenzyme A; Cytidine monophosphate; Cytidine triphosphate; Dihydroxyacetone phosphate; Eicosadienoyl-CoA; Glycerol 3-phosphate; Hydrogen Ion; LysoPA(18:1(9Z)/0:0); NAD; NADH; Oleoyl-CoA; PA(18:1(9Z)/20:2(11Z,14Z)); PG(16:0/16:0); Phosphate; Pyrophosphate; Water

References
PMID 16678169, PMID 21173190, PMID 22409430, PMID 18238778, PMID 16460752, PMID 24549054, PMID 7772607, PMID 14702039, PMID 17974005